Fatty acid biosynthesis in Stenotrophomonas maltophilia RR 10
Subsystem of AGORA2 Stenotrophomonas maltophilia RR 10, a genome-scale metabolic model of Stenotrophomonas maltophilia RR 10, version 2.01. It holds 3 reactions and 3 genes.

reaction | equation | compartment | EC | gene rule | PMID
3-Hydroxy-OPC4-CoA :NAD+ Oxidoreductase | 3-Hydroxy-OPC4-CoA + NAD+ <-> 3-Oxo-OPC4-CoA + H+ + NADH | cytosol | - | STMAL_RS0116980 or WP_019338405.1 or STMAL_RS0117780 | -
3-Hydroxy-OPC6-CoA:NAD+ Oxidoreductase | 3-Hydroxy-OPC6-CoA + NAD+ <-> 3-Oxo-OPC6-CoA + H+ + NADH | cytosol | - | WP_019338405.1 or STMAL_RS0116980 or STMAL_RS0117780 | -
3-Hydroxy-OPC8-CoA:NAD+ Oxidoreductase | 3-Hydroxy-OPC8-CoA + NAD+ <-> 3-Oxo-OPC8-CoA + H+ + NADH | cytosol | - | WP_019338405.1 or STMAL_RS0116980 or STMAL_RS0117780 | -